A KEGG organism pathway
Organism: Acinetobacter sp. ESL0695
The steps and any description are KEGG's general ones. This genome's genes are matched to them by orthology.
Only part of this genome's gene assignments is listed here.

[Reactions]
  Chorismate => Anthranilate. Chorismate + L-Glutamine <=> Anthranilate + Pyruvate + L-Glutamate (R00986, EC 4.1.3.27). Catalysed by anthranilate synthase component I: trpE (OZX61_10915).

Name of this pathway: Phenazine biosynthesis - Acinetobacter sp. ESL0695
KEGG pathway aces00405
Class: Metabolism > Biosynthesis of other secondary metabolites
